# Cardiolipin Biosynthesis CL(20:3(11Z,14Z,17Z)/18:1(9Z)/18:4(6Z,9Z,12Z,15Z)/22:5(7Z,10Z,13Z,16Z,19Z)) (SMP0321139)

Organism: Mus musculus
Category: Metabolite Pathway / Metabolic

## Summary
Cardiolipin (CL) is an important component of the inner mitochondrial membrane where it constitutes about 20% of the total lipid composition. It is essential for the optimal function of numerous enzymes that are involved in mitochondrial energy metabolism (Wikipedia). Cardiolipin biosynthesis occurs mainly in the mitochondria, but there also exists an alternative synthesis route for CDP-diacylglycerol that takes place in the endoplasmic reticulum. This second route may supplement this pathway. All membrane-localized enzymes are coloured dark green in the image. First, dihydroxyacetone phosphate (or glycerone phosphate) from glycolysis is used by the cytosolic enzyme glycerol-3-phosphate dehydrogenase [NAD(+)] to synthesize sn-glycerol 3-phosphate. Second, the mitochondrial outer membrane enzyme glycerol-3-phosphate acyltransferase esterifies an acyl-group to the sn-1 position of sn-glycerol 3-phosphate to form 1-acyl-sn-glycerol 3-phosphate (lysophosphatidic acid or LPA). Third, the enzyme 1-acyl-sn-glycerol-3-phosphate acyltransferase converts LPA into phosphatidic acid (PA or 1,2-diacyl-sn-glycerol 3-phosphate) by esterifying an acyl-group to the sn-2 position of the glycerol backbone. PA is then transferred to the inner mitochondrial membrane to continue cardiolipin synthesis. Fourth, magnesium-dependent phosphatidate cytidylyltransferase catalyzes the conversion of PA into CDP-diacylglycerol. Fifth, CDP-diacylglycerol--glycerol-3-phosphate 3-phosphatidyltransferase synthesizes phosphatidylglycerophosphate (PGP). Sixth, phosphatidylglycerophosphatase and protein-tyrosine phosphatase dephosphorylates PGP to form phosphatidylglycerol (PG). Last, cardiolipin synthase catalyzes the synthesis of cardiolipin by transferring a phosphatidyl group from a second CDP-diacylglycerol to PG. It requires a divalent metal cation cofactor.

## Reactions among these elements
1. Dihydroxyacetone phosphate + NADH => Glycerol 3-phosphate + NAD; catalysed by Glycerol-3-phosphate dehydrogenase [NAD(+)], cytoplasmic (Gpd1)

## Proteins
Glycerol-3-phosphate dehydrogenase [NAD(+)], cytoplasmic (Gpd1, P13707); Glycerol-3-phosphate dehydrogenase [NAD(+)], cytoplasmic (Gpd1, Q5DTS5); 1-Acyl-sn-glycerol-3-phosphate acyltransferase epsilon (Agpat5, Q9D1E8); 1-acyl-sn-glycerol-3-phosphate acyltransferase epsilon (Agpat5, Q8CGN6); Phosphatidate cytidylyltransferase 2 (Cds2, Q99L43); Phosphatidate cytidylyltransferase 2 (Cds2, Q6NSU1); CDP-diacylglycerol--glycerol-3-phosphate 3-phosphatidyltransferase, mitochondrial (Pgs1, Q8BHF7); CDP-diacylglycerol--glycerol-3-phosphate 3-phosphatidyltransferase, mitochondrial (Pgs1, Q8R4R7); Phosphatidylglycerophosphatase and protein-tyrosine phosphatase 1 (Ptpmt1, Q66GT5); Phosphatidylglycerophosphatase and protein-tyrosine phosphatase 1 (Ptpmt1, Q9D622); Glycerol-3-phosphate acyltransferase; Cardiolipin synthase

## Genes in the diagram
Gpam, Crls1

## Metabolites
Coenzyme A; Cytidine monophosphate; Cytidine triphosphate; Dihydroxyacetone phosphate; Eicosatrienoyl-CoA; Glycerol 3-phosphate; Hydrogen Ion; NAD; NADH; Oleoyl-CoA; PG(16:0/16:0); Phosphate; Pyrophosphate; Water

## References
PMID 3027100, PMID 3755721, PMID 3015943, PMID 1721057, PMID 16682971, PMID 16141072